A KEGG organism pathway
Organism: Alteromonas sp. Mex14 (Prokaryotes > Bacteria > other Gammaproteobacteria > Alteromonas)
Projected from a reference pathway through KEGG orthologs, so not all of it need apply to this organism.
Only part of this genome's gene assignments is listed here.

Genes:
* BM527_02765: peptidylprolyl isomerase [K03767; EC 5.2.1.8]

Name of this pathway: Viral life cycle - HIV-1 - Alteromonas sp. Mex14
KEGG pathway altm03250
Class: Genetic Information Processing > Information processing in viruses
